525362.39 (emmamglass/ProbioticsAndWomensHealth): Reactions with no subsystem
Organism: Ligilactobacillus ruminis ATCC 25644
92 reactions and 98 genes.
Identifiers like lrm:LRC_14200 are KEGG genes, often of other species, which seem to stand in for this genome's matching genes.

- Base Q + tRNA guanine <-> tRNA queuine + Guanine in the cytosol. tRNA-guanine:queuine tRNA-ribosyltransferase (EC 2.4.2.29), encoded by lrm:LRC_14200 or psf:PSE_3210.
- D-Glc-beta-(1->4)-Glc-alpha-1-diphospho-ditrans,octacis-undecaprenol + GDP-mannose <-> GDP + D-Man-alpha-(1->3)-D-Glc-beta-(1->4)-D-Glc-alpha-1-diphospho-ditrans,octacis-undecaprenol in the cytosol. GDP-mannose:D-Glc-beta-(1->4)-Glc-alpha-1-diphospho-ditrans,octacis-undecaprenol 3-alpha-mannosyltransferase (EC 2.4.1.252), encoded by fes:HER31_17020.
- Aldoxime <-> R-CN + H2O in the cytosol. Acetaldehyde oxime hydro-lyase (EC 4.99.1.5), encoded by noh:G5V57_16060.
- UDP-L-arabinofuranose <-> UDP-L-arabinose in the cytosol. Os03g0599800 protein (EC 5.4.99.30), encoded by lrm:LRC_01390.
- 2 GTP <-> cdiGMP + 2 PPi + 2 H+ in the cytosol. Pled (EC 2.7.7.65), encoded by kst:KSMBR1_1896 or gba:J421_2715 or rbe:RBE_0973 or pleo:OHA_1_00566 or dba:Dbac_1483.
- H2O + cdiGMP <-> 5'-Phosphoguanylyl(3'->5')guanosine + H+ in the cytosol. Phosphodiesterase (Misleading) (EC 3.1.4.52), encoded by jeu:BJP62_14205 or sks:FCN78_13890 or saly:E8E00_16100 or mad:HP15_p187g91 or bsan:CHH28_07175.
- D-Glucuronyl-N-acetyl-1,3-beta-D-galactosaminylproteoglycan + UDP-N-acetyl-D-galactosamine <-> N-Acetyl-beta-D-galactosaminyl-1,4-beta-D-glucuronyl-N-acetyl-1,3- beta-D-galactosaminylproteoglycan + UDP in the cytosol. Udp-N-Acetyl-D-Galactosamine:D-Glucuronyl-N-Acetyl-1,3-Beta-D-Galactosaminylproteoglycan Beta-1,4-N-Acetylgalactosaminyltransferase (EC 2.4.1.175), encoded by fbl:Fbal_0446.
- Selenomethionine + H2O + ATP <-> Se-Adenosylselenomethionine + Phosphate + PPi + H+ in the cytosol. Atp:L-Selenomethione S-Adenosyltransferase (EC 2.5.1.6), encoded by lrm:LRC_14470.
- 3 H2O + NADP + H2S <-> Sulfite + NADPH + 5 H+ in the cytosol. Hydrogen Sulfide Nadp Oxidoreductase, encoded by rpc:RPC_0660 or ble:BleG1_0799.
- H2S2O3 + O-Acetyl-L-serine + trdrd <-> Acetate + H+ + Sulfite + L-Cysteine + trdox in the cytosol. O3-Acetyl-L-serine acetate-lyase (adding hydrogen sulfide) (EC 2.5.1.47, 2.5.1.49), encoded by pfla:Pflav_073950 or lrm:LRC_00280 or lrm:LRC_16680.
- APS + trdrd <-> AMP + H+ + Sulfite + trdox in the cytosol. Amp,Sulfite:Thioredoxin-Disulfide Oxidoreductase(Adenosine-5'-Phosphosulfate-Forming) (EC 1.8.4.10), no gene assigned.
- 0.5 L-Alanine + 0.25 L-Arginine + 0.5 L-Asparagine + 0.5 L-Aspartate + 0.05 L-Cysteine + 0.25 L-Glutamine + 0.5 L-Glutamate + 0.5 Glycine + 0.05 L-Histidine + 0.5 L-Isoleucine + 0.5 L-Leucine + 0.5 L-Lysine + 0.25 L-Methionine + 0.5 L-Phenylalanine + 0.25 L-Proline + 0.5 L-Serine + 0.5 L-Threonine + 0.05 L-Tryptophan + 0.25 L-Tyrosine + 0.5 L-Valine + H2O + 20 ATP -> Protein biosynthesis + 20 ADP + 20 Phosphate in the cytosol. Protein biosynthesis, no gene assigned.
- 0.4 Protein biosynthesis + 0.15 RNA transcription + 0.05 DNA replication + 0.05 Lipid + 0.2 Cofactor Pool + 20 H2O + 20 ATP -> Biomass + 20 ADP + 20 Phosphate in the cytosol. Biomass Reaction, no gene assigned.
- (2Z,6Z,10Z,14Z,18Z,22Z,26Z,30Z,34E,38E)-3,7,11,15,19,23,27,31,35,39,43-undecamethyltetratetraconta-2,6,10,14,18,22,26,30,34,38,42-undecaen-1-yl phosphate + UDP-glucose <-> alpha-D-Glucopyranosyl-diphospho-ditrans,octacis-undecaprenol + UMP in the cytosol. UDP-glucose:ditrans,octacis-undecaprenyl-phosphate glucose phosphotransferase (EC 2.7.8.31), encoded by pbor:BSF38_00473 or nim:W01_08590.
- N-Acetylmuramoyl-Ala + H2O <-> N-Acetyl-D-muramoate + L-Alanine in the cytosol. N-Acetylmuramoyl-Ala amidohydrolase (EC 3.5.1.28), encoded by bmq:BMQ_3195 or ssr:SALIVB_1124 or stn:STND_1949 or pds:CAY62_00865 or vpn:A21D_02141 or stc:str2006 or psy:PCNPT3_02190 or lsl:LSL_1516 or cth:Cthe_0605 or vpn:A21D_03987 or tpz:Tph_c18470 or lrm:LRC_08520 or stra:ATM98_06435 or sgy:Sgly_2377.
- tRNA uridine + C15812 + ATP <-> tRNA containing s2U + C15811 + PPi + AMP in the cytosol. [enzyme]-S-sulfanylcysteine:tRNA-uridine sulfurtransferase(ATP-hydrolysing) (EC 2.8.1.4), encoded by lrm:LRC_12780.
- H2O + NAD + UDP-glucose -> NADH + 4 H+ + UDPglucuronate in the cytosol. Udp Glucose Nad 6 Oxidoreductase, encoded by lrm:LRC_01090.
- N-Acetyl-beta-D-galactosaminyl-(1->4)-beta-D- glucuronosylproteoglycan + UDPglucuronate <-> beta-D-Glucuronosyl-(1->3)-N-acetyl-beta-D-galactosaminyl-(1->4)- beta-D-glucuronosylproteoglycan + UDP in the cytosol. Alpha-D-Glucuronate:N-Acetyl-Beta-D-Galactosaminyl-(1->4)-Beta-D-Glucuronosyl-Proteoglycan 3-Beta-Glucuronosyltransferase (EC 2.4.1.226), encoded by fbl:Fbal_0446.
- Adenylylselenate + ATP <-> 3'-Phosphoadenylylselenate + ADP + H+ in the cytosol. ATP:adenylylsulfate 3'-phosphotransferase (EC 2.7.1.25), encoded by rpe:RPE_1761 or bcee:V568_102001 or fer:FNB15_04195 or nmv:NITMOv2_0338 or azz:DEW08_13305 or aar:Acear_1950.
- Monocarboxylic acid amide + H2O <-> NH3 + Carboxylic acid in the cytosol. Monocarboxylic acid amide amidohydrolase (EC 3.5.1.4), encoded by lrm:LRC_00220 or lagg:B0E33_10030 or vei:Veis_0353.
- H2O + Melibiose <-> Galactose + ALPHA-D-GLUCOSE in the cytosol. Melibiose Galactohydrolase (Glc-A), encoded by ppe:PEPE_0513 or lsj:LSJ_0369.
- D-Glucose + Galactose -> LACT + H2O in the cytosol. B-Galactosidase (EC 3.2.1.108, 3.2.1.23), encoded by stf:Ssal_00777 or lrs:PX52LOC_03356.
- 3 Quinolinate + H+ + 5 PRPP -> 13 CO + 6 PPi + 3 Nicotinate ribonucleotide in the cytosol. Nicotinate Nucleotide Pyrophosphate Phosphoribosyltransferase Carboxylating, encoded by lrm:LRC_05340 or lhl:LBHH_1925.
- cellobiose 6-phoshate + H2O <-> beta-D-Glucose + beta-D-Glucose 6-phosphate in the cytosol. 6-Phospho-Beta-D-Glucosyl-(1->4)-D-Glucose 6-Phosphoglucohydrolase (EC 3.2.1.86), encoded by lrm:LRC_19640 or lrm:LRC_02290 or lrm:LRC_02230 or lrm:LRC_19590 or lbm:DS830_06035.
- 5beta-Cholestane-3alpha,7alpha,26-triol + NAD <-> 3alpha,7alpha-Dihydroxy-5beta-cholestan-26-al + NADH + H+ in the cytosol. rxn03282 (EC 1.1.1.1), encoded by wko:WKK_04415.
- tRNA with a 3' cytidine + CTP <-> tRNA with a 3' CC + PPi + H+ in the cytosol. CTP:tRNA cytidylyltransferase (EC 2.7.7.72), encoded by taci:TDSAC_1224 or lrm:LRC_09780 or mhd:Marky_1238.
- tRNA with a 3' CC + ATP <-> tRNA with a 3' CCA end + PPi + H+ in the cytosol. ATP:tRNA adenylyltransferase (EC 2.7.7.72), encoded by taci:TDSAC_1224 or lrm:LRC_09780 or mhd:Marky_1238.
- ATP + N-Acetyl-beta-D-glucosamine <-> 2-acetamido-2-deoxy-1-O-phosphonato-alpha-D-glucopyranose + ADP + H+ in the cytosol. ATP:N-acetyl-D-glucosamine 1-phosphotransferase (EC 2.7.1.162), encoded by sgn:SGRA_0649.
- dTDPglucose <-> dTDP-galactose in the cytosol. dTDPglucose 4-epimerase (EC 5.1.3.2), encoded by lsl:LSL_1507 or fil:BN1229_v1_1398.
- H2O + Adenosine 3-5-bisphosphate -> Phosphate + AMP in the cytosol. 3'(2'),5'-BISPHOSPHATE-NUCLEOTIDASE-RXN (EC 3.1.3.7), encoded by kst:KSMBR1_2007 or oho:Oweho_1258 or dal:Dalk_2742 or lrm:LRC_14020.
- 3-Methyl-2-oxobutanoate + Lipoamide + H+ -> S-(2-Methylpropionyl)-dihydrolipoamide + CO2 in the cytosol. 3-Methyl-2-Oxobutanoate:Lipoamide Oxidoreductase(Decarboxylating And Acceptor-2-Methylpropanoylating) (EC 1.2.4.4), encoded by app:CAP2UW1_1243 or ara:Arad_3395.
- 2-Oxo-3-methylvalerate + H+ + Lipoamide <-> S-(2-Methylbutanoyl)-dihydrolipoamide + CO2 in the cytosol. 2-oxoisovalerate dehydrogenase, putative / 3-methyl-2-oxobutanoate dehydrogenase, putative / branched-chain alpha-keto acid dehydrogenase E1 alpha subunit, putative (EC 1.2.4.4), encoded by app:CAP2UW1_1243 or ara:Arad_3395.
- Acyl-[acyl-carrier protein] + NADP <-> trans-2,3-Dehydroacyl-[acyl-carrier protein] + NADPH + H+ in the cytosol. 1.3.1.10-RXN (EC 1.3.1.104, 1.3.1.39), encoded by lrm:LRC_14050.
- Cyanoglycoside + H2O <-> Cyanohydrin + D-Glucose in the cytosol. Cyanoglycoside glucohydrolase (EC 3.2.1.21), encoded by noa:BKM31_32915 or now:GBF35_11770.
- NADP + 6-O-phosphonato-alpha-D-glucopyranose <-> NADPH + H+ + 6-phospho-D-glucono-1-5-lactone in the cytosol. Glucose 6-Phosphate Dehydrogenase (G6P-A) (EC 1.1.1.49), encoded by lrm:LRC_14040.
- H2O + 1,3-Bisphospho-D-glycerate -> Phosphate + H+ + 3-Phosphoglycerate in the cytosol. Acylphosphatase (EC 3.6.1.7), encoded by lrm:LRC_13810 or lrm:LRC_10520.
- Methanol + H2O2 -> Formaldehyde + 2 H2O in the cytosol. Methanol Hydrogen Peroxide Oxidoreductase (EC 1.11.1.21, 1.11.1.6, 1.11.1.7), encoded by rsa:RSal33209_0845.
- NAD + 4-(Phosphonooxy)-threonine -> NADH + CO2 + 3-Amino-2-oxopropyl phosphate in the cytosol. 4-(phosphonooxy)threonine:NAD oxidoreductase (EC 1.1.1.262), encoded by rhj:HZY79_12550.
- Glycodeoxycholate + H2O <-> Deoxycholate + Glycine in the cytosol. Glycodeoxycholate amidohydrolase (EC 3.5.1.24), encoded by cbf:CLI_2250 or elm:ELI_1322.
- Taurodeoxycholate + H2O <-> Taurine + Deoxycholate in the cytosol. Taurodeoxycholate amidohydrolase (EC 3.5.1.24), encoded by cbf:CLI_2250 or elm:ELI_1322.
- Se-Methylselenocysteine + (5-L-Glutamyl)-peptide <-> 5-L-Glutamyl-Se-methylselenocysteine + Peptide in the cytosol. (5-L-Glutamyl)-Peptide:Se-Methylselenocysteine 5-Glutamyltransferase (EC 2.3.2.2), encoded by roo:G5S37_31785.
- Leukotriene C4 + H2O <-> LTD4 + 2-Aminoglutaric acid in the cytosol. gamma-glutamyltranspeptidase family protein (EC 2.3.2.2), encoded by roo:G5S37_31785.
- 2-Aminoglutaric acid + H+ + L-3-Cyanoalanine -> gamma-Glutamyl-3-aminopropiononitrile + H2O + CO2 in the cytosol. Gamma Glutamyl Beta Aminopropiononitrile Amidohydrolase, encoded by roo:G5S37_31785.
- Citrate <-> Isocitrate in the cytosol. Aconitate Hydratase, Glyoxysome (EC 4.2.1.3), encoded by lrm:LRC_05940.
- 4 Cytochrome c2+ + O2 + 4 H+ <-> 4 Cytochrome c3+ + 2 H2O in the cytosol. Cytochrome C Oxidase (EC 1.7.2.1, 1.9.3.1), encoded by hhy:Halhy_4875.
- 3 O2 + 12 H+ + 4 Cytochrome c2+ <-> 6 H2O + 4 Cytochrome c3+ in the cytosol. Ferrocytochrome C Oxygen Oxidoreductase, no gene assigned.
- Cobalt-precorrin 6B + 2 S-Adenosyl-L-methionine <-> Cobalt-precorrin 8 + CO2 + 2 S-Adenosyl-homocysteine + H+ in the cytosol. precorrin-6Y C5,15-methyltransferase (decarboxylating) (EC 2.1.1.132), encoded by mfs:MFS40622_0928.
- ATP + D-Fructose <-> ADP + H+ + D-fructose-6-phosphate in the cytosol. Fructokinase (EC 2.7.1.1, 2.7.1.4), encoded by lrm:LRC_01710.
- 2-Dehydro-D-galactonate + NADP <-> 2,5-diketo-D-gluconate + NADPH + H+ in the cytosol. 2-dehydro-L-idonate:NADP+ 5-oxidoreductase (EC 1.1.1.274), encoded by too:C7K38_01435.
- H2O + 2 NAD + L-Histidinol <-> 2 NADH + 3 H+ + L-Histidine in the cytosol. Histidinol dehydrogenase (EC 1.1.1.23), encoded by lrm:LRC_06620.
- 1,2-Diacyl-3-O-(alpha-D-glucopyranosyl)-sn-glycerol + UDP-glucose <-> Glcalpha1->2Glcalpha1->3acyl2Gro + UDP in the cytosol. Udp-Glucose:1,2-Diacyl-3-O-(Alpha-D-Glucopyranosyl)-Sn-Glycerol (1->2) Glucosyltransferase (EC 2.4.1.208), encoded by erl:AOC36_00335 or mpz:Marpi_0432.
- Se-Adenosylselenohomocysteine + H2O <-> Selenohomocysteine + Adenosine in the cytosol. Se-Adenosylselenohomocysteine hydrolase (EC 3.3.1.1), encoded by stl:stu0293.
- Selenohomocysteine + L-Serine <-> Selenocystathionine + H2O in the cytosol. L-Serine hydro-lyase (adding homocysteine) (EC 4.2.1.22), encoded by ial:IALB_2142.
- CDP-1,2-dihexadecanoylglycerol + H2O <-> 1,2-dihexadecanoyl-sn-glycerol 3-phosphate + CMP + H+ in the cytosol. CDP-Diacylglycerol pyrophostatase (n-C16:0) (EC 3.6.1.26), no gene assigned.
- H2O + 1,2-dihexadecanoyl-sn-glycerol 3-phosphate <-> H+ + Palmitate + 2-hexadecanoyl-sn-glycerol 3-phosphate in the cytosol. Phospholipase A1 (phosphatidate, n-C16:0) (periplasm) (EC 3.1.1.32), no gene assigned.
- 2-hexadecanoyl-sn-glycerol 3-phosphate + H2O <-> 2 H+ + Glycerol-3-phosphate + Palmitate in the cytosol. Lysophospholipase L2 (2-acylglycerophosphotidate, n-C16:0) (EC 3.1.1.5), no gene assigned.
- Glycerol-3-phosphate + Myristoyl-CoA <-> CoA + 1-tetradecanoyl-sn-glycerol 3-phosphate in the cytosol. myristoyl-glycerol-3-phosphate O-acyltransferase (EC 2.3.1.15), no gene assigned.
- Myristoyl-CoA + 1-tetradecanoyl-sn-glycerol 3-phosphate + H+ <-> 1,2-ditetradecanoyl-sn-glycerol 3-phosphate + CoA in the cytosol. myristoyl-1-acylglycerol-3-phosphate O-acyltransferase (EC 2.3.1.51), no gene assigned.
- CDP-1,2-ditetradecanoylglycerol + H2O <-> CMP + H+ + 1,2-ditetradecanoyl-sn-glycerol 3-phosphate in the cytosol. CDP-Diacylglycerol pyrophostatase (n-C14:0) (EC 3.6.1.26), no gene assigned.
- ATP + 1,2-Diacyl-sn-glycerol ditetradecanoyl <-> ADP + 1,2-ditetradecanoyl-sn-glycerol 3-phosphate in the cytosol. diacylglycerol kinase (n-C14:0) (EC 2.7.1.107), no gene assigned.
- Glycerol-3-phosphate + CDP-1,2-dihexadecanoylglycerol <-> CMP + Phosphatidylglycerophosphate dihexadecanoyl in the cytosol. Phosphatidylglycerol synthase (n-C16:0) (EC 2.7.8.5), no gene assigned.
- 0.005 Phosphatidylglycerophosphate ditetradecanoyl + 0.005 Phosphatidylglycerophosphate dihexadecanoyl + 0.005 Diglucosyl-1,2 dipalmitoylglycerol + 0.005 Monoglucosyl-1,2 dipalmitoylglycerol + 0.005 Phosphatidylglycerol dioctadecanoyl + 0.005 Diglucosyl-1,2 dimyristoylglycerol + 0.005 Monoglucosyl-1,2 dimyristoylglycerol -> Lipid in the cytosol. Lipid composition, no gene assigned.
- Glycerol-3-phosphate + CDP-1,2-ditetradecanoylglycerol <-> CMP + Phosphatidylglycerophosphate ditetradecanoyl in the cytosol. Phosphatidylglycerol synthase (n-C14:0) (EC 2.7.8.5), no gene assigned.
- ATP + 1,2-Diacyl-sn-glycerol dihexadecanoyl <-> ADP + 1,2-dihexadecanoyl-sn-glycerol 3-phosphate in the cytosol. diacylglycerol kinase (n-C16:0) (EC 2.7.1.107), no gene assigned.
- L-Glutamine + Chorismate -> ABEE + Pyruvate + L-Glutamate + H+ in the cytosol. para-aminobenzoate synthetase component II, no gene assigned.
- 0.005 Mn2+ + 0.005 BIOT + 0.005 PAN + 0.005 Pyridoxol + 0.005 Folate + 0.005 Nicotinamide + 0.005 ABEE + 0.005 Riboflavin + 0.005 Thiamin + 0.005 Co2+ + 0.005 Mg + 0.005 Na+ + 0.005 Ca2+ + 0.005 Fe2+ + 0.005 K+ + 0.005 Cl- + 0.005 Acetyl-CoA + 0.0005 CoA + 0.0005 FAD + 0.005 NAD + 0.005 NADH + 0.005 NADP + 0.005 NADPH + 0.005 ATP + 0.005 ADP + 0.5 Phosphate + 0.005 PPi + 0.005 GTP + 0.005 GDP -> Cofactor Pool in the cytosol. Cofactor Pool, no gene assigned.
- 1,2-Diacyl-sn-glycerol dihexadecanoyl + UDP-glucose <-> UDP + Monoglucosyl-1,2 dipalmitoylglycerol in the cytosol. palmitoyl-UDP-glucosyltransferase (monoglucosyl), no gene assigned.
- UDP-glucose + Monoglucosyl-1,2 dipalmitoylglycerol <-> UDP + Diglucosyl-1,2 dipalmitoylglycerol in the cytosol. palmitoyl-UDP-glucosyltransferase (diglucosyl), no gene assigned.
- H2O [extracellular] + 2 K+ [extracellular] + 3 Na+ [extracellular] + ATP [cytosol] <-> 2 K+ [cytosol] + 3 Na+ [cytosol] + ADP [cytosol] + Phosphate [cytosol] + H+ [cytosol]. Sodium Pump (EC 3.6.3.9, 7.2.2.l), no gene assigned.
- strcoa + 1-octadecanoyl-sn-glycerol 3-phosphate + H+ <-> CoA + 1,2-dioctadecanoyl-sn-glycerol 3-phosphate in the cytosol. stearoyl-1-acylglycerol-3-phosphate O-acyltransferase (EC 2.3.1.51), no gene assigned.
- cardiolipin tetraoctadecanoyl + H2O <-> 1,2-dioctadecanoyl-sn-glycerol 3-phosphate + Phosphatidylglycerol dioctadecanoyl in the cytosol. cardiolipin hydrolase (periplasm, n-C18:0), no gene assigned.
- 2 Phosphatidylglycerol dioctadecanoyl <-> Glycerol + cardiolipin tetraoctadecanoyl in the cytosol. cardiolipin synthase (periplasmic, n-C18:0), no gene assigned.
- dATP + 0.5 dCTP + TTP + 0.5 dGTP + 4 ATP + H2O -> DNA replication + 4 ADP + 4 Phosphate + PPi in the cytosol. DNA replication, no gene assigned.
- 2-Aceto-2-hydroxybutanoate + NADPH + H+ <-> H2O + NADP + 3MOP in the cytosol. Lumped Isoleucine Synthesis (EC 1.1.1.86, 4.2.1.9), no gene assigned.
- 3 H2O + 3 NADPH + Selenide <-> 3 NADP + 10 H+ + Selenite in the cytosol. Hydrogen selenide:NADP+ oxidoreductase (EC 1.8.1.2), no gene assigned.
- 1,2-Diacyl-sn-glycerol ditetradecanoyl + UDP-glucose <-> UDP + Monoglucosyl-1,2 dimyristoylglycerol in the cytosol. myristoyl-UDP-glucosyltransferase (monoglucosyl), no gene assigned.
- Monoglucosyl-1,2 dimyristoylglycerol + UDP-glucose <-> Diglucosyl-1,2 dimyristoylglycerol + UDP in the cytosol. myristoyl-UDP-glucosyltransferase (diglucosyl), no gene assigned.
- 0.5 CTP + 0.5 UTP + 2 ATP + 0.5 GTP + H2O -> RNA transcription + 2 ADP + 2 Phosphate + PPi in the cytosol. RNA transcription, no gene assigned.
- NADPH + O2 + 2 H+ + Myristoyl-CoA <-> 2 H2O + NADP + Tetradecenoyl-CoA in the cytosol. Myristicoyl-CoA desaturase (n-C14:0CoA -> n-C14:1CoA), no gene assigned.
- Tetradecenoyl-CoA + 6 H2O + 6 NAD + NADPH + 6 O2 + 6 CoA <-> 6 NADH + NADP + 7 Acetyl-CoA + 6 H2O2 + 6 H+ in the cytosol. fatty acid oxidation (double bonds on even num. carbon), peroxisomal, no gene assigned.
- L-2-Amino-4-(hydroxymethylphosphinyl)butanoate + Acetyl-CoA <-> N-Acetylphinothricin + CoA + H+ in the cytosol. acetyl-CoA:phosphinothricin N-acetyltransferase (EC 2.3.1.183), encoded by sxi:SXIM_43020.
- Acetyl-CoA + Carboxybiotin-carboxyl-carrier protein <-> Malonyl-CoA + Holo-[carboxylase] in the cytosol. Acetyl-Coa Carboxylase (Biotin-Dependent) (EC 6.4.1.2), encoded by lrm:LRC_14070 or lrm:LRC_14060.
- Holo-[carboxylase] + ATP + H2CO3 <-> Carboxybiotin-carboxyl-carrier protein + ADP + Phosphate + H+ in the cytosol. biotin carboxylase (EC 6.3.4.14), encoded by lrm:LRC_14080.
- 8 H2O + 8 NAD + 7 O2 + 8 CoA + Octadecenoyl-CoA <-> 8 NADH + 9 Acetyl-CoA + 7 H2O2 + 9 H+ in the cytosol. Fatty acid oxidation (double bond on odd num. carbon), peroxisomal, no gene assigned.
- 7 H2O + 7 NAD + NADPH + 7 O2 + 7 CoA + Hexadecenoyl-CoA <-> 7 NADH + NADP + 8 Acetyl-CoA + 7 H2O2 + 7 H+ in the cytosol. Fatty acid oxidation (double bond on even num. carbon), peroxisomal, no gene assigned.
- NADPH + 3 O2 + 2 L-Arginine -> 2 H2O + NADP + H+ + 2 Citrulline + 2 NO in the cytosol. L-Arginine,NADPH:oxygen oxidoreductase (nitric-oxide-forming) (EC 1.14.13.39), no gene assigned.
- 2 NO + 2 O2 + NADH-P-OR-NOP <-> H+ + 2 Nitrate + NAD(P)+ in the cytosol. Nitric Oxide,Nad(P)H:Oxygen Oxidoreductase (EC 1.14.12.17), no gene assigned.
- 3 Nitrite <-> H2O + H+ + Nitrate + 2 NO in the cytosol. Nitrite:Nitrite Oxidoreductase (EC 1.7.6.1), no gene assigned.
- NADPH + O2 + 2 H+ + strcoa <-> Octadecenoyl-CoA + 2 H2O + NADP in the cytosol. stearoyl-CoA desaturase (n-C18:0CoA -> n-C18:1CoA), no gene assigned.
- NADPH + O2 + 2 H+ + Palmitoyl-CoA <-> Hexadecenoyl-CoA + 2 H2O + NADP in the cytosol. Palmitoyl-CoA desaturase (n-C16:0CoA -> n-C16:1CoA), no gene assigned.
- ADP + GTP + H+ <-> H2O + Phosphate + AppppA in the cytosol. 5',5'''-P-1,P-4-tetraphosphate phosphorylase, no gene assigned.
- 40 H2O + 40 ATP + N2 + 12 Reduced-ferredoxins <-> 40 ADP + 40 Phosphate + 2 NH3 + 26 H+ + 3 H2 + 12 Oxidized-ferredoxins in the cytosol. rxn41598_c (EC 1.18.6.2), no gene assigned.

Genes: lrm:LRC_14200, psf:PSE_3210, fes:HER31_17020, noh:G5V57_16060, lrm:LRC_01390, ial:IALB_2142, kst:KSMBR1_1896, gba:J421_2715, rbe:RBE_0973, pleo:OHA_1_00566, dba:Dbac_1483, fbl:Fbal_0446, lrm:LRC_14470, rpc:RPC_0660, ble:BleG1_0799, pbor:BSF38_00473, nim:W01_08590, bmq:BMQ_3195, ssr:SALIVB_1124, stn:STND_1949, pds:CAY62_00865, vpn:A21D_02141, stc:str2006, psy:PCNPT3_02190, lsl:LSL_1516, cth:Cthe_0605, vpn:A21D_03987, tpz:Tph_c18470, lrm:LRC_08520, stra:ATM98_06435, sgy:Sgly_2377, lrm:LRC_14080, jeu:BJP62_14205, sks:FCN78_13890, saly:E8E00_16100, mad:HP15_p187g91, bsan:CHH28_07175, lrm:LRC_12780, lrm:LRC_01090, rpe:RPE_1761, bcee:V568_102001, fer:FNB15_04195, nmv:NITMOv2_0338, azz:DEW08_13305, aar:Acear_1950, lrm:LRC_00220, lagg:B0E33_10030, vei:Veis_0353, ppe:PEPE_0513, lsj:LSJ_0369, lrm:LRC_05340, lhl:LBHH_1925, lrm:LRC_19640, lrm:LRC_02290, lrm:LRC_02230, lrm:LRC_19590, lbm:DS830_06035, wko:WKK_04415, taci:TDSAC_1224, lrm:LRC_09780, mhd:Marky_1238, stf:Ssal_00777, lrs:PX52LOC_03356, sgn:SGRA_0649, lsl:LSL_1507, fil:BN1229_v1_1398, kst:KSMBR1_2007, oho:Oweho_1258, dal:Dalk_2742, lrm:LRC_14020, app:CAP2UW1_1243, ara:Arad_3395, lrm:LRC_14050, noa:BKM31_32915, now:GBF35_11770, lrm:LRC_14040, lrm:LRC_13810, lrm:LRC_10520, sxi:SXIM_43020, rsa:RSal33209_0845, rhj:HZY79_12550, lrm:LRC_14070, lrm:LRC_14060, cbf:CLI_2250, elm:ELI_1322, pfla:Pflav_073950, lrm:LRC_00280, lrm:LRC_16680, roo:G5S37_31785, lrm:LRC_05940, hhy:Halhy_4875, mfs:MFS40622_0928, lrm:LRC_01710, too:C7K38_01435, lrm:LRC_06620, erl:AOC36_00335, mpz:Marpi_0432, stl:stu0293